Galactose metabolism in Lactiplantibacillus plantarum
Subsystem of Lactobacillus plantarum strain P86 (Tjmoutinho/Lactobacillus), a genome-scale metabolic model of Lactiplantibacillus plantarum. It holds 16 reactions and 21 genes.
The model file names no subsystems; reactions are grouped by the subsystem or pathway that their identifiers have in BiGG, VMH, KEGG or MetaCyc, so a group may be only a fragment of its pathway.

1. UDPglucose 4-epimerase (rxn00214_c), EC 5.1.3.2
   UDP-glucose <-> UDP-galactose  (cytosol)
   Genes: 1590_._333_._peg_._1464 or 1590_._333_._peg_._1782 or 1590_._333_._peg_._2767 or 1590_._333_._peg_._90

2. UDP-D-galactopyranose furanomutase (rxn00358_c), EC 5.4.99.9
   UDP-galactose <-> UDP-D-galacto-1,4-furanose  (cytosol)
   Genes: 1590_._333_._peg_._2620 or 1590_._333_._peg_._2753

3. UTP:alpha-D-galactose-1-phosphate uridylyltransferase (rxn00355_c), EC 2.7.7.10
   UTP + D-Galactose 1-phosphate <-> PPi + UDP-galactose  (cytosol)
   Genes: 1590_._333_._peg_._2497 or 1590_._333_._peg_._91

4. D-Galactose 6-phosphate ketol-isomerase (rxn02318_c), EC 5.3.1.26
   6-Phospho-D-galactose <-> D-Tagatose 6-phosphate  (cytosol)
   Genes: 1590_._333_._peg_._30

5. UTP:D-Tagatose 6-phosphate 1-phosphotransferase (rxn02316_c), EC 2.7.1.11
   UTP + D-Tagatose 6-phosphate <-> UDP + H+ + D-Tagatose 1,6-biphosphate  (cytosol)
   Genes: 1590_._333_._peg_._1534 or 1590_._333_._peg_._2325

6. CTP:D-Tagatose 6-phosphate 1-phosphotransferase (rxn02315_c), EC 2.7.1.11
   CTP + D-Tagatose 6-phosphate <-> H+ + CDP + D-Tagatose 1,6-biphosphate  (cytosol)
   Genes: 1590_._333_._peg_._1534 or 1590_._333_._peg_._2325

7. ATP:D-tagatose-6-phosphate 1-phosphotransferase (rxn02314_c), EC 2.7.1.11, 2.7.1.144, 2.7.1.56
   ATP + D-Tagatose 6-phosphate <-> ADP + H+ + D-Tagatose 1,6-biphosphate  (cytosol)
   Genes: 1590_._333_._peg_._1474 or 1590_._333_._peg_._902 or (1590_._333_._peg_._1534 or 1590_._333_._peg_._2325) or 1590_._333_._peg_._89

8. ITP:D-Tagatose 6-phosphate 1-phosphotransferase (rxn02317_c), EC 2.7.1.11
   ITP + D-Tagatose 6-phosphate <-> H+ + IDP + D-Tagatose 1,6-biphosphate  (cytosol)
   Genes: 1590_._333_._peg_._1534 or 1590_._333_._peg_._2325

9. Galactitol-1-phosphate:NAD oxidoreductase (rxn03856_c), EC 1.1.1.-, 1.1.1.251
   NAD + Galactitol 1-phosphate <-> NADH + H+ + D-Tagatose 6-phosphate  (cytosol)
   Genes: 1590_._333_._peg_._38 or 1590_._333_._peg_._38

10. a-galactosidase (stachyose) (rxn02596_c), EC 3.2.1.22
   H2O + Stachyose -> Galactose + Melitose  (cytosol)
   Genes: 1590_._333_._peg_._2028 or 1590_._333_._peg_._86

11. melibiose galactohydrolase (rxn00817_c), EC 3.2.1.22
   H2O + Melibiose <-> D-Glucose + Galactose  (cytosol)
   Genes: 1590_._333_._peg_._2028 or 1590_._333_._peg_._86

12. ATP:D-galactose 1-phosphotransferase (rxn00808_c), EC 2.7.1.6
   ATP + Galactose <-> ADP + H+ + D-Galactose 1-phosphate  (cytosol)
   Genes: 1590_._333_._peg_._89

13. Raffinose galactohydrolase (rxn00818_c), EC 3.2.1.22
   H2O + Melitose -> Sucrose + Galactose  (cytosol)
   Genes: 1590_._333_._peg_._2028 or 1590_._333_._peg_._86

14. sucrose glucohydrolase (rxn00575_c), EC 3.2.1.10, 3.2.1.20, 3.2.1.48
   H2O + Sucrose -> D-Glucose + D-Fructose  (cytosol)
   Genes: 1590_._333_._peg_._2021 or 1590_._333_._peg_._2024 or 1590_._333_._peg_._2039

15. 2-dehydro-3-deoxy-D-galactonate-6-phosphate D-glyceraldehyde-3-phosphate-lyase (pyruvate-forming) (rxn00783_c), EC 4.1.2.21, 4.1.2.55
   2-Dehydro-3-deoxy-D-galactonate 6-phosphate <-> Pyruvate + Glyceraldehyde3-phosphate  (cytosol)
   Genes: 1590_._333_._peg_._2698

16. rxn03838 (rxn03838_c), EC 3.2.1.22
   H2O + Manninotriose -> Galactose + Melibiose  (cytosol)
   Genes: 1590_._333_._peg_._2028 or 1590_._333_._peg_._86

Genes: 1590_._333_._peg_._1534, 1590_._333_._peg_._2325, 1590_._333_._peg_._1474, 1590_._333_._peg_._902, 1590_._333_._peg_._89, 1590_._333_._peg_._1464, 1590_._333_._peg_._1782, 1590_._333_._peg_._2767, 1590_._333_._peg_._90, 1590_._333_._peg_._2021, 1590_._333_._peg_._2024, 1590_._333_._peg_._2039, 1590_._333_._peg_._2620, 1590_._333_._peg_._2753, 1590_._333_._peg_._30, 1590_._333_._peg_._2028, 1590_._333_._peg_._86, 1590_._333_._peg_._38, 1590_._333_._peg_._2497, 1590_._333_._peg_._91, 1590_._333_._peg_._2698